# D-Amino acid metabolism - Campylobacter coli 76339
KEGG pathway ccol00470
Organism: Campylobacter coli 76339 (Prokaryotes > Bacteria > Campylobacterota > Campylobacter)
Genes are placed on KEGG's reference pathway by orthology. The organism may not use every step.
Class: Metabolism > Metabolism of other amino acids

Reactions:
- L-Arginine <=> D-Arginine (R00567, EC 5.1.1.10). Catalysed by amino-acid racemase: BN865_04610c.
- L-Alanine <=> D-Alanine (R00401, EC 5.1.1.1). Catalysed by alanine racemase: BN865_11910.
- D-Alanine => D-Alanyl-D-alanine. ATP + 2 D-Alanine <=> ADP + Orthophosphate + D-Alanyl-D-alanine (R01150, EC 6.3.2.4). Catalysed by D-alanine-D-alanine ligase: BN865_13210.
- L-Glutamine <=> D-Glutamine (R00579, EC 5.1.1.10). Catalysed by amino-acid racemase: BN865_04610c.
- D-Glutamine => D-Glutamate. D-Glutamine + H2O <=> D-Glutamate + Ammonia (R01579, EC 3.5.1.2). Catalysed by phosphoribosylformylglycinamidine synthase subunit PurQ / glutaminase: BN865_15700c.
- D-Glutamate => UDP-N-acetylmuramoyl-L-alanyl-D-glutamate. ATP + UDP-N-acetylmuramoyl-L-alanine + D-Glutamate <=> ADP + Orthophosphate + UDP-N-acetylmuramoyl-L-alanyl-D-glutamate (R02783, EC 6.3.2.9). Catalysed by UDP-N-acetylmuramoylalanine--D-glutamate ligase: BN865_16410.
- L-Glutamate <=> D-Glutamate (R00260, EC 5.1.1.3). Catalysed by glutamate racemase: BN865_04880.
- L-Serine <=> D-Serine (R00589, EC 5.1.1.10). Catalysed by amino-acid racemase: BN865_04610c.
- L-Ornithine <=> D-Ornithine (R00672, EC 5.1.1.10). Catalysed by amino-acid racemase: BN865_04610c.
- L-Cysteine <=> D-Cysteine (R00903, EC 5.1.1.10). Catalysed by amino-acid racemase: BN865_04610c.
- LL-2,6-Diaminoheptanedioate <=> meso-2,6-Diaminoheptanedioate (R02735, EC 5.1.1.7). Catalysed by diaminopimelate epimerase: BN865_06200c.
- meso-2,6-Diaminoheptanedioate => L-Lysine. meso-2,6-Diaminoheptanedioate <=> L-Lysine + CO2 (R00451, EC 4.1.1.20). Catalysed by diaminopimelate decarboxylase: BN865_01110c.
- L-Lysine <=> D-Lysine (R00460, EC 5.1.1.10). Catalysed by amino-acid racemase: BN865_04610c.
